Exchange and demand reactions in Gardnerella vaginalis
Subsystem of 2702.502 (emmamglass/bacterialvaginosis_interactions), a genome-scale metabolic model of Gardnerella vaginalis. It holds 72 reactions.

Boundary reactions, extracellular, both ways: Farnesyldiphosphate; Farnesylfarnesylgeraniol; tetracosanoate; Co3+; Tetradecenoyl-CoA; Sulfite; 3-Methyl-2-oxobutanoate; Fe2+; fructoselysine; Na+; Ala-Ala; L-ala-L-gln; Sulfoacetate; Mn2+; Malonate; Sphinganine 1-phosphate; UDP-N-acetylglucosamine; Dihydropteroate; L-alanine-D-glutamate-meso-2,6-diaminoheptanedioate; Celloheptaose; Catechol; Citrate; Dethiobiotin; Quinolinate; TPP; octanoate; Prephenate; Mg; (2R)-2-azaniumyl-4-{[(2R)-2-azaniumyl-2-carboxylatoethyl]sulfanyl}butanoate; 5-Methyltetrahydrofolate; L-Prolinylglycine; 2-Oxoglutarate; L-ala-L-leu; gly-L-gln; N-Acetyl-D-glucosamine(anhydrous)N-Acetylmuramyl-tripeptide; L-ala-L-his; 6-hydroxymethyl dihydropterin; Phosphate; Ca2+; 3MOP; gly-L-asn; FADH2; Oxaloacetate; K+; L-met-L-ala; Cl-; H+; methymenaquinol 7; H2O; L-Alanine; L-Arginine; L-Asparagine; L-Aspartate; L-Cysteine; L-Glutamine; L-Glutamate; Glycine; L-Histidine; L-Isoleucine; L-Leucine; L-Lysine; L-Methionine; L-Phenylalanine; L-Proline; L-Serine; L-Threonine; L-Tryptophan; L-Tyrosine; L-Valine; D-Glucose; Co2+.
Boundary reactions, cytosol, leaves the system: Biomass.